Citric acid cycle in Escherichia coli KTE85
Subsystem of AGORA2 Escherichia coli KTE85, a genome-scale metabolic model of Escherichia coli KTE85, version 2.01. It holds 26 reactions and 48 genes.

- Citrate <-> cis-Aconitate + H2O in the cytosol. aconitase (half-reaction A, Citrate hydro-lyase) (EC 4.2.1.3), encoded by WGO_RS17410 or ((WP_001538696.1 or WGO_RS17915) and WGO_RS17915).
- cis-Aconitate + H2O <-> Isocitrate in the cytosol. aconitase (half-reaction B, Isocitrate hydro-lyase) (EC 4.2.1.3), encoded by WGO_RS17410 or (WGO_RS17915 and (WP_001538696.1 or WGO_RS17915)).
- Isocitrate + NAD+ -> 2-Oxoglutarate + CO2 + NADH in the cytosol. isocitrate dehydrogenase NAD irreversible, no gene assigned.
- 2-Oxoglutarate + H+ + Thiamine diphosphate -> 3-Carboxy-1-hydroxypropyl-ThPP + CO2 in the cytosol. 2-oxoglutarate dehydrogenase (EC 1.2.4.2), encoded by 1169364.3.16_13.peg or 1169364.3.4409_11.peg or 1169364.3.4410_12.peg or 1169364.3.4411_13.peg or 1169364.3.747_11.peg or 1169364.3.748_12.peg.
- 3-Carboxy-1-hydroxypropyl-ThPP + lipoamide <-> S-Succinyldihydrolipoamide + Thiamine diphosphate in the cytosol. 3-Carboxy-1-hydroxypropyl-ThPP:lipoamide (EC 1.2.4.2), encoded by 1169364.3.16_13.peg or 1169364.3.4409_11.peg or 1169364.3.4410_12.peg or 1169364.3.4411_13.peg or 1169364.3.747_11.peg or 1169364.3.748_12.peg.
- Isocitrate + NADP+ -> 2-Oxoglutarate + CO2 + NADPH in the cytosol. Isocitrate Dehydrogenase (NADP) (EC 1.1.1.42), encoded by 1169364.3.1148_7.peg or 1169364.3.1160_7.peg.
- Isocitrate -> glyoxylate + Succinate in the cytosol. Isocitrate lyase (EC 4.1.3.1), encoded by 1169364.3.4361_41.peg.
- FAD + Succinate -> FADH2 + Fumarate in the cytosol. succinate dehydrogenase, no gene assigned.
- Fumarate + Menaquinol 8 -> Menaquinone 8 + Succinate in the cytosol. fumarate reductase (EC 1.3.99.1), encoded by 1169364.3.4577_26.peg or 1169364.3.4578_24.peg or 1169364.3.4579_23.peg.
- L-malate + Menaquinone 8 -> Menaquinol 8 + Oxaloacetate in the cytosol. Malate dehydrogenase (menaquinone 8 as acceptor) (EC 1.1.5.4), encoded by 1169364.3.2344_40.peg.
- L-malate + NAD+ <-> H+ + NADH + Oxaloacetate in the cytosol. Malate Dehydrogenase (EC 1.1.1.299, 1.1.1.37), encoded by 1169364.3.3233_38.peg or 1169364.3.3469_38.peg or 1169364.3.4415_38.peg or 1169364.3.820_38.peg.
- ITP(3-) + Oxaloacetate -> CO2 + IDP(3-) + Phosphoenolpyruvate in the cytosol. ITP oxaloacetate carboxy lyase adding ITP phosphoenolpyruvate forming, irreversible, encoded by WP_000050148.1 or WGO_RS04140.
- Citrate + CoA + H+ <-> Acetyl-CoA + H2O + Oxaloacetate in the cytosol. Oxaloacetate synthase, reversible (EC 2.3.3.1, 2.3.3.3, 4.1.3.7), encoded by 1169364.3.741.peg.
- ATP + Oxaloacetate -> ADP + CO2 + Phosphoenolpyruvate in the cytosol. phosphoenolpyruvate carboxykinase (EC 4.1.1.49), encoded by WGO_RS05430.
- Menaquinone 8 + Succinate -> Fumarate + Menaquinol 8 in the cytosol. succinate dehydrogenase (irreversible) (menaquinone8), encoded by 1169364.3.742_29.peg or 1169364.3.743_33.peg.
- 2-Demethylmenaquinol 8 + Fumarate -> 2-Demethylmenaquinone 8 + Succinate in the cytosol. fumarate reductase (EC 1.3.99.1), encoded by 1169364.3.4577_26.peg or 1169364.3.4578_24.peg or 1169364.3.4579_23.peg.
- Ubiquinone-8 + Succinate -> Fumarate + Ubiquinol-8 in the cytosol. succinate dehydrogenase (irreversible) (EC 1.3.5.2), encoded by 1169364.3.742_29.peg or 1169364.3.743_33.peg.
- Fumarate + Ubiquinol-8 -> Ubiquinone-8 + Succinate in the cytosol. fumarate reductase (EC 1.3.99.1), no gene assigned.
- ATP + CoA + Succinate <-> ADP + phosphate + Succinyl-CoA in the cytosol. succinyl-CoA synthetase (ADP-forming) (EC 6.2.1.5), encoded by 1169364.3.4412_21.peg or 1169364.3.4413_20.peg or 1169364.3.749_21.peg or 1169364.3.750_20.peg.
- dihydrolipoamide + Succinyl-CoA -> S-Succinyldihydrolipoamide + CoA in the cytosol. succinyl-CoA:enzyme N6-(dihydrolipoyl)lysine S-succinyltransferase, irreversible, encoded by 1169364.3.16_13.peg or 1169364.3.4409_11.peg or 1169364.3.4410_12.peg or 1169364.3.4411_13.peg or 1169364.3.747_11.peg or 1169364.3.748_12.peg.
- Fumarate + H2O <-> L-malate in the cytosol. Fumarase (EC 4.2.1.2), encoded by 1169364.3.1643_36.peg or 1169364.3.1644_34.peg or 1169364.3.4502_35.peg or 1169364.3.4563_36.peg.
- FAD + L-malate -> FADH2 + Oxaloacetate in the cytosol. (S)-Malate:FAD oxidoreductase, irreversible, encoded by WGO_RS12240 or WP_001539011.1.
- L-malate + Ubiquinone-8 -> Oxaloacetate + Ubiquinol-8 in the cytosol. Malate dehydrogenase (ubiquinone 8 as acceptor) (EC 1.1.5.4), encoded by 1169364.3.2344_40.peg.
- L-malate + NAD+ -> CO2 + NADH + Pyruvate in the cytosol. malic enzyme (NAD) (EC 1.1.1.38), encoded by WGO_RS16535 or WP_000433460.1.
- Citrate -> Acetate + Oxaloacetate in the cytosol. Citrate Lyase (EC 4.1.3.6), encoded by WGO_RS20925 or WGO_RS20930 or WGO_RS20920.
- FADH2 + Ubiquinone-8 <-> FAD + Ubiquinol-8 in the cytosol. succinate dehyrdogenase (EC 1.3.99.1), encoded by ((WGO_RS20470 or WGO_RS00695) and (WP_000775540.1 or WGO_RS00690 or WGO_RS20475)) or WGO_RS20485 or WGO_RS20480.